One subsystem of SRR9206183.asm1 (Gibbons-Lab/2021_microbiome_course_data), a genome-scale metabolic model of an organism or community that the file does not name: 3 reactions and 2 genes.
The model file names no subsystems; reactions are grouped by the subsystem or pathway that their identifiers have in BiGG, VMH, KEGG or MetaCyc, so a group may be only a fragment of its pathway.

- Acetamide + H2O => Acetate + Ammonium in the cytosol. Amidase (EC 3.5.1.4), encoded by k141_72_427. Rhea 45048, 45049; KEGG R00321; MetaNetX MNXR95815.
- Choline + NAD+ => Betaine aldehyde + H+ + NADH in the cytosol. Choline dehydrogenase (EC 1.1.1.1), encoded by k141_121_28. Rhea 33051, 33052; KEGG R08557; MetaNetX MNXR96697.
- H+ + Ammonium hydroxide <=> H2O + Ammonium in the cytosol. NH4OH dissociation, no gene assigned. MetaNetX MNXR101949.

Subsystem: Other Amino Acid Metabolism